Gut microbiome atlas model msp_0706, a genome-scale metabolic model of Dorea sp. Marseille-P4003 (metagenomic species pangenome msp_0706): subsystems with one or two reactions
The model file names no subsystems; reactions are grouped by the subsystem or pathway that their identifiers have in BiGG, VMH, KEGG or MetaCyc, so a group may be only a fragment of its pathway.

(aminomethyl)phosphonate degradation
- H2O + PPi => 2 Phosphate + 2 H+ in the cytosol. Pyrophosphate phosphohydrolase (EC 3.6.1.1), no gene assigned.

pyruvate fermentation to acetate and lactate I
- NAD + CoA + Pyruvate => NADH + CO2 + Acetyl-CoA in the cytosol. pyruvate:NAD+ 2-oxidoreductase (CoA-acetylating) (EC 1.2.4.1, 1.8.1.4, 2.3.1.12, 1.2.1.51), no gene assigned.

superoxide radicals degradation
- 2 O2- => O2 + H2O2 in the cytosol. Superoxide:superoxide oxidoreductase (EC 1.15.1.1), no gene assigned.

glucose and glucose-1-phosphate degradation
- H2O + Glucose-1-phosphate => Phosphate + D-Glucose + H+ in the cytosol. D-Glucose-1-phosphate phosphohydrolase (EC 3.1.3.10), no gene assigned.

Synthesis and degradation of ketone bodies
- HMG-CoA <=> Acetyl-CoA + Acetoacetate in the cytosol. (S)-3-Hydroxy-3-methylglutaryl-CoA acetoacetate-lyase (EC 4.1.3.4), no gene assigned.
- Succinyl-CoA + Acetoacetate <=> Succinate + Acetoacetyl-CoA in the cytosol. Succinyl-CoA:3-oxo-acid CoA-transferase (EC 2.8.3.5), no gene assigned.

S-methyl-5-thio-alpha-D-ribose 1-phosphate degradation II
- MTTL + O-Acetyl-L-homoserine => Acetate + L-Methionine + H+ in the cytosol. O-Acetyl-L-homoserine acetate-lyase (adding methanethiol) (EC 2.5.1.49, 4.2.99.10), no gene assigned.

Carbon fixation in photosynthetic organisms
- D-fructose-6-phosphate + Glyceraldehyde3-phosphate <=> D-Xylulose5-phosphate + D-Erythrose4-phosphate in the cytosol. D-Fructose 6-phosphate:D-glyceraldehyde-3-phosphate glycolaldehyde (EC 2.2.1.1), no gene assigned.
- Sedoheptulose 1,7-bisphosphate <=> Glycerone-phosphate + D-Erythrose4-phosphate in the cytosol. Sedoheptulose 1,7-bisphosphate D-glyceraldehyde-3-phosphate-lyase (EC 4.1.2.13), no gene assigned.

Biotin metabolism
- PPi + Biotinyl-5-AMP => ATP + H+ + BIOT in the cytosol. Biotin:CoA ligase (AMP-forming) (EC 6.2.1.11, 6.3.4.9, 6.3.4.10, 6.3.4.11, 6.3.4.15), no gene assigned.
- Biotinyl-5-AMP + Apo-[carboxylase] => AMP + Holo-[carboxylase] in the cytosol. Biotinyl-5'-AMP:apo-[carboxylase] ligase (AMP-forming) (EC 6.3.4.9, 6.3.4.10, 6.3.4.11, 6.3.4.15), no gene assigned.

Fatty acid elongation
- H2O + Palmitoyl-CoA => CoA + H+ + Palmitate in the cytosol. Palmitoyl-CoA hydrolase (EC 3.1.2.2, 3.1.2.22), no gene assigned.

Aminobenzoate degradation
- H2O + Benzoyl phosphate => Phosphate + 2 H+ + Benzoate in the cytosol. Benzoyl phosphate phosphohydrolase (EC 3.6.1.7), no gene assigned.

4-hydroxyphenylacetate degradation
- 4-Hydroxy-2-ketopimelate <=> Pyruvate + 4-Oxobutanoate in the cytosol. 4-hydroxy-2-oxo-heptandioate succinate semialdehyde-lyase (EC 4.1.2.-), no gene assigned.

L-idonate degradation
- NADH + H+ + 5-Dehydrogluconate => NAD + GLCN in the cytosol. D-Gluconate:NAD+ 5-oxidoreductase (EC 1.1.1.69), no gene assigned.
- NADPH + H+ + 5-Dehydrogluconate => NADP + GLCN in the cytosol. D-Gluconate:NADP+ 5-oxidoreductase (EC 1.1.1.69), no gene assigned.

sedoheptulose bisphosphate bypass
- ATP + Sedoheptulose7-phosphate => ADP + Sedoheptulose 1,7-bisphosphate in the cytosol. ATP:Sedoheptulose 7-phosphate 1-phosphotransferase (EC 2.7.1.11), no gene assigned.

L-lysine biosynthesis I
- Pyruvate + L-Aspartate4-semialdehyde => 2 H2O + H+ + Dihydrodipicolinate in the cytosol. L-Aspartate-4-semialdehyde hydro-lyase (adding pyruvate and (EC 4.2.1.52), no gene assigned.

Tryptophan metabolism
- H2O + NAD + Indoleacetaldehyde => NADH + 2 H+ + Indoleacetate in the cytosol. Indole-3-acetaldehyde:NAD+ oxidoreductase (EC 1.2.1.3), no gene assigned.
- H2O + NAD + 5-Hydroxyindoleacetaldehyde => NADH + 2 H+ + 5-Hydroxyindoleacetate in the cytosol. 5-Hydroxyindoleacetaldehyde:NAD+ oxidoreductase (EC 1.2.1.3), no gene assigned.

Polyketide sugar unit biosynthesis
- 2-Oxoglutarate + dTDP-4-amino-4,6-dideoxy-D-glucose => L-Glutamate + dTDP-4-oxo-6-deoxy-D-glucose in the cytosol. dTDP-4-amino-4,6-dideoxy-D-glucose:2-oxoglutarate aminotransferase (EC 2.6.1.33), no gene assigned.

glycocholate metabolism (bacteria)
- NADH + H+ + 3alpha,12alpha-Dihydroxy-7-oxo-5beta-cholanate => NAD + Cholate in the cytosol. 3alpha,7alpha,12alpha-Trihydroxy-5beta-cholanate:NAD+ (EC 1.1.1.159), no gene assigned.

methylglyoxal degradation VI
- NADH + H+ + D-Lactaldehyde => NAD + (R)-1,2-Propanediol in the cytosol. (R)-Propane-1,2-diol:NAD+ oxidoreductase (EC 1.1.1.77), no gene assigned.

superpathway of seleno-compound metabolism
- O-Acetyl-L-serine + Selenide <=> Acetate + H+ + Selenocysteine in the cytosol. O3-Acetyl-L-serine acetate-lyase (adding hydrogen sulfide) (EC 2.5.1.47), no gene assigned.

arachidonate metabolites biosynthesis
- H2O + Leukotriene C4 <=> L-Glutamate + LTD4 in the cytosol. (5-Glutamyl)-peptide:amino-acid 5-glutamyltransferase (EC 2.3.2.2), no gene assigned.

enterobacterial common antigen biosynthesis
- 2-Oxoglutarate + dTDP-4-amino-4,6-dideoxy-D-galactose => L-Glutamate + dTDP-4-oxo-6-deoxy-D-glucose in the cytosol. dTDP-4-amino-4,6-dideoxy-D-galactose:2-oxoglutarate aminotransferase (EC 2.6.1.59, 2.6.1.33), no gene assigned.

lactose degradation II
- H2O + 3-Ketolactose => beta-D-Glucose + 3-Keto-beta-D-galactose in the cytosol. 3-Ketolactose galactohydrolase (EC 3.2.1.23), no gene assigned.

poly(ribitol phosphate) wall teichoic acid biosynthesis I (B. subtilis)
- UDP-N-acetyl-D-mannosamine + Undecaprenyl diphospho N-acetyl-glucosamine <=> UDP + N-Acetyl-beta-D-mannosaminyl-1,4-N-acetyl-D- glucosaminyldiphosphoundecaprenol in the cytosol. UDP-N-acetyl-D-mannosamine:N-acetyl-beta-D- (EC 2.4.1.187), no gene assigned.

Lipopolysaccharide biosynthesis
- ATP + D-Glycero-D-manno-heptose1-phosphate <=> PPi + ADP-D-glycero-D-manno-heptose in the cytosol. D-glycero-D-manno-hepose 1-phosphate adenyltransferase (EC 2.7.-.-, 2.7.7.-), no gene assigned.
- ATP + D-Glycero-D-manno-heptose7-phosphate => ADP + D-Glycero-D-manno-heptose1-7-bisphosphate in the cytosol. D-glycero-D-manno-heptose 7-phosphate kinase (EC 2.7.-.-, 2.7.1.-), no gene assigned.

Limonene and pinene degradation
- H2O + NAD + Perillaldehyde => NADH + 2 H+ + Perillic acid in the cytosol. Aldehyde:NAD+ oxidoreductase (EC 1.2.1.3), no gene assigned.

Biosynthesis of ansamycins
- ribose-5-phosphate + Aminofructose 6-phosphate => Sedoheptulose7-phosphate + Iminoerythrose 4-phosphate in the cytosol. sedoheptulose-7-phosphate:D-glyceraldehyde-3-phosphate (EC 2.2.1.1), no gene assigned.

Biosynthesis of vancomycin group antibiotics
- FMN + (S)-4-Hydroxymandelate => FMNH2 + 4-Hydroxybenzoylformate in the cytosol. rxn04482, no gene assigned.

Naphthalene degradation
- NADH + H+ + 1-Naphthaldehyde => NAD + 1-Naphthalenemethanol in the cytosol. alcohol:NAD+ oxidoreductase (EC 1.1.1.1), no gene assigned.
- NADH + H+ + 2-Naphthaldehyde => NAD + (2-Naphthyl)methanol in the cytosol. alcohol:NAD+ oxidoreductase (EC 1.1.1.1), no gene assigned.

Caprolactam degradation
- FADH2 + 5-Carboxy-2-pentenoyl-CoA => FAD + Adipyl-CoA in the cytosol. dicarboxylate acyl-coa dehydrogenase (c6:0) (EC 1.3.99.-), no gene assigned.

long-chain fatty acid activation
- ATP + CoA + H+ + Myristic acid => PPi + AMP + Myristoyl-CoA in the cytosol. fatty-acid--CoA ligase (tetradecanoate) (EC 6.2.1.3), no gene assigned.

N-Glycan biosynthesis
- GDP-mannose + Dolichyl phosphate <=> GDP + Dolichyl phosphate D-mannose in the cytosol. GDPmannose:dolichyl-phosphate O-beta-D-mannosyltransferase (EC 2.4.1.83), no gene assigned.

S-adenosyl-L-methionine cycle I
- S-Ribosylhomocysteine => Homocysteine + 4-5-dihydroxy-2-3-pentanedione in the cytosol. S-(5-deoxy-D-ribos-5-yl)-L-homocysteine homocysteine-lyase (EC 4.4.1.21), no gene assigned.

Ether lipid metabolism
- Acyl-CoA + 1-Alkyl-sn-glycero-3-phosphate => CoA + 2-Acyl-1-alkyl-sn-glycero-3-phosphate in the cytosol. Acetyl-CoA:1-alkyl-sn-glycero-3-phosphate 2-O-acetyltransferase (EC 2.3.1.51), no gene assigned.

Glycosphingolipid biosynthesis - ganglio series
- H2O + GM2 => N-Acetyl-D-chondrosamine + GM3 in the cytosol. N-Acetyl-D-galactosaminyl-(N-acetylneuraminyl)-D-galactosyl-D- (EC 3.2.1.52), no gene assigned.

UREA CYCLE
- 2 ATP + NH3 + H2CO3 => 2 ADP + Phosphate + H+ + Carbamoylphosphate in the cytosol. rxn07456 (EC 6.3.5.5), no gene assigned.

superpathway of cytosolic glycolysis (plants), pyruvate dehydrogenase and TCA cycle
- NAD + CoA + 2-Oxoglutarate => NADH + CO2 + Succinyl-CoA in the cytosol. 2-Oxogluterate dehydrogenase (EC 1.2.4.2, 1.8.1.4, 2.3.1.61), no gene assigned.

superpathway of fatty acid biosynthesis II (plant)
- NADH + H+ + (2E)-Hexadecenoyl-[acp] => NAD + Palmitoyl-ACP in the cytosol. enoyl-[acyl-carrier-protein] reductase (NADH) (n-C16:0) (EC 1.3.1.9), no gene assigned.

superpathway of branched chain amino acid biosynthesis
- NADPH + H+ + 2-Aceto-2-hydroxybutanoate => NADP + 2,3-Dihydroxy-3-methylvalerate in the cytosol. ketol-acid reductoisomerase (2-Acetolactate) (EC 1.1.1.86), no gene assigned.

superpathway of methylglyoxal degradation
- D-Lactate + Ubiquinone-8 => Pyruvate + Ubiquinol-8 in the cytosol. D-lactate dehydrogenase (EC 1.1.2.4), no gene assigned.

superpathway of phospholipid biosynthesis I (bacteria)
- Glycerol-3-phosphate + strcoa => CoA + 1-octadecanoyl-sn-glycerol 3-phosphate in the cytosol. stearoyl-glycerol-3-phosphate O-acyltransferase (EC 2.3.1.15), no gene assigned.

Lipoic acid metabolism
- 2 S-Adenosyl-L-methionine + 2 S + Protein N6-(octanoyl)lysine => 2 L-Methionine + 2 5'-Deoxyadenosine + Protein N6-(lipoyl)lysine in the cytosol. protein N6-(octanoyl)lysine:sulfur sulfurtransferase (EC 2.8.1.8), no gene assigned.

sulfide oxidation III (persulfide dioxygenase)
- H2O + O2 + S-Sulfanylglutathione => GSH + Sulfite in the cytosol. S-sulfanylglutathione:oxygen oxidoreductase (EC 1.13.11.18), no gene assigned.

ketogluconate metabolism
- NADP + L-Sorbosonate <=> NADPH + H+ + 2,5-diketo-D-gluconate in the cytosol. 2-dehydro-L-idonate:NADP+ 5-oxidoreductase (EC 1.1.1.274), no gene assigned.

ATP biosynthesis
- ADP [cytosol] + Phosphate [cytosol] + 4 H+ [extracellularC] => H2O [cytosol] + ATP [cytosol] + 3 H+ [cytosol]. ATP synthase (four protons for one ATP) (periplasm) (EC 3.6.3.14, 7.1.2.2), no gene assigned.

L-leucine degradation I
- ADP + Phosphate + Isovaleryl-CoA => ATP + CoA + Isovaleric acid in the cytosol. 4-Methyl-2-oxopentanoate:NAD+ oxidoreductase (EC 1.2.1.25), no gene assigned.